Model Exported from COBRA Toolbox (emilpaulitz/PCM): MetaCyc:L-lysine biosynthesis VI
Organism: Arabidopsis thaliana
7 reactions and 12 genes.

1. ATP:L-aspartate 4-phosphotransferase, EC 2.7.2.4
   Adenosine 5-triphosphate + Aspartate -> Adenosine 5-diphosphate + Aspartyl-4-phosphate  (chloroplast)
   Genes: LOC101258399 or LOC101258465 or lcl_NC_015438.3_prot_XP_004228743.1_39 or lcl_NC_015438.3_prot_XP_010316459.1_38

2. L-Aspartate-4-semialdehyde:NADP+ oxidoreductase (phosphorylating), EC 1.2.1.11
   NADP+ + Orthophosphate + Aspartate 4-semialdehyde <-> NADPH + H+, proton + Aspartyl-4-phosphate  (chloroplast)

3. LL-2,6-diaminoheptanedioate:2-oxoglutarate aminotransferase, EC 2.6.1.83
   alpha-Ketoglutarate, 2-Oxoglutarate + Diaminopimelate <-> H2O, water + Glutamate + H+, proton + 2,3,4,5-Tetrahydrodipicolinate  (chloroplast)
   Genes: LOC101252192

4. DAP aminotransferase, EC 2.6.1.83
   H2O, water + Glutamate + H+, proton + 2,3,4,5-Tetrahydrodipicolinate -> alpha-Ketoglutarate, 2-Oxoglutarate + Diaminopimelate  (chloroplast)
   Genes: LOC101252192

5. LL-2,6-Diaminoheptanedioate 2-epimerase, EC 5.1.1.7
   Diaminopimelate <-> meso-Diaminopimelate  (chloroplast)
   Genes: LOC101246955

6. DAP decarboxylase, EC 4.1.1.20
   H+, proton + meso-Diaminopimelate -> CO2, carbon dioxide + Lysine  (chloroplast)
   Genes: LOC101249215 or lcl_NC_015438.3_prot_XP_004230896.1_4461

7. Tetrahydrodipicolinate synthase, EC 4.3.3.7
   Pyruvate + Aspartate 4-semialdehyde -> H2O, water + H+, proton + (2S,4S)-4-Hydroxy-2,3,4,5-tetrahydrodipicolinate  (chloroplast)
   Genes: LOC101250089 or lcl_NC_015440.3_prot_XP_004234671.1_918 or lcl_NC_015447.3_prot_XP_004249414.1_2073 or lcl_NC_015447.3_prot_XP_010312218.1_2074